Cholesterol biosynthesis 1 (Bloch pathway) in Homo sapiens
Subsystem of genericHuman2 (SysBioChalmers/LiverCellMetabolismSimulation), a genome-scale metabolic model of Homo sapiens. It holds 27 reactions and 20 genes.

1. HMR_1440, EC 1.1.1.34
   2 H+ + HMG-CoA + 2 NADPH => (R)-mevalonate + CoA + 2 NADP+  (cytosol)
   Genes: HMGCR

2. HMR_1445, EC 2.7.1.36
   (R)-mevalonate + ATP => (R)-5-phosphomevalonate + ADP  (cytosol)
   Genes: MVK

3. HMR_1448, EC 2.7.4.2
   (R)-5-diphosphomevalonate + ADP <=> (R)-5-phosphomevalonate + ATP  (cytosol)
   Genes: PMVK

4. HMR_1454, EC 5.3.3.2
   isopentenyl-pPP => dimethylallyl-PP  (cytosol)
   Genes: IDI1 or IDI2

5. Farnesyl-Diphosphate:Farnesyl-Diphosphate Farnesyltransferase (HMR_1465), EC 2.5.1.21
   PPi + presqualene-PP <=> 2 farnesyl-PP  (cytosol)
   Genes: FDFT1

6. Presqualene-Diphosphate Diphosphate-Lyase (Reducing, Squalene-Forming) (HMR_1467), EC 2.5.1.21
   H+ + NADPH + presqualene-PP => NADP+ + PPi + squalene  (cytosol)
   Genes: FDFT1

7. HMR_1470, EC 1.14.13.132
   H+ + NADPH + O2 + squalene => H2O + NADP+ + squalene 2,3-oxide  (cytosol)
   Genes: SQLE

8. HMR_1473, EC 5.4.99.7
   squalene 2,3-oxide => lanosterol  (cytosol)
   Genes: LSS

9. Sterol 14Alpha-Demethylase (HMR_1477), EC 1.14.13.70
   H+ + lanosterol + NADPH + O2 => 4,4-dimethyl-14alpha-hydroxymethyl-5alpha-cholesta-8,24-dien-3beta-ol + H2O + NADP+  (cytosol)
   Genes: CYP51A1

10. Sterol 14Alpha-Demethylase (HMR_1478), EC 1.14.13.70
   4,4-dimethyl-14alpha-hydroxymethyl-5alpha-cholesta-8,24-dien-3beta-ol + H+ + NADPH + O2 => 4,4-dimethyl-14alpha-formyl-5alpha-cholesta-8,24-dien-3beta-ol + 2 H2O + NADP+  (cytosol)
   Genes: CYP51A1

11. Sterol 14Alpha-Demethylase (HMR_1479), EC 1.14.13.70
   4,4-dimethyl-14alpha-formyl-5alpha-cholesta-8,24-dien-3beta-ol + H+ + NADPH + O2 => 4,4-dimethyl-5alpha-cholesta-8,14,24-trien-3beta-ol + formate + H2O + NADP+  (cytosol)
   Genes: CYP51A1

12. HMR_1484, EC 1.3.1.70
   4,4-dimethyl-5alpha-cholesta-8,14,24-trien-3beta-ol + H+ + NADPH => 14-demethyllanosterol + NADP+  (cytosol)
   Genes: LBR or TM7SF2

13. Methylsterol Monooxygenase (HMR_1490), EC 1.14.13.72
   14-demethyllanosterol + H+ + NADPH + O2 => 4alpha-hydroxymethyl-4beta-methyl-5alpha-cholesta-8,24-dien-3beta-ol + H2O + NADP+  (cytosol)
   Genes: MSMO1 or FAXDC2

14. Methylsterol Monooxygenase (HMR_1493), EC 1.14.13.72
   4alpha-hydroxymethyl-4beta-methyl-5alpha-cholesta-8,24-dien-3beta-ol + H+ + NADPH + O2 => 4alpha-formyl-4beta-methyl-5alpha-cholesta-8,24-dien-3beta-ol + 2 H2O + NADP+  (cytosol)
   Genes: MSMO1 or FAXDC2

15. Methylsterol Monooxygenase (HMR_1494), EC 1.14.13.72
   4alpha-formyl-4beta-methyl-5alpha-cholesta-8,24-dien-3beta-ol + H+ + NADPH + O2 => 4alpha-carboxy-4beta-methyl-5alpha-cholesta-8,24-dien-3beta-ol + H2O + NADP+  (cytosol)
   Genes: MSMO1 or FAXDC2

16. 3Beta-Hydroxysteroid-4Alpha-Carboxylate 3-Dehydrogenase (Decarboxylating) (HMR_1495), EC 1.1.1.170
   4alpha-carboxy-4beta-methyl-5alpha-cholesta-8,24-dien-3beta-ol + NADP+ => 3-keto-4-methylzymosterol + CO2 + H+ + NADPH  (cytosol)
   Genes: NSDHL or MAGEA2B

17. 3Beta-Hydroxysteroid 3-Dehydrogenase (HMR_1500), EC 1.1.1.270
   3-keto-4-methylzymosterol + 3 H+ + NADP+ <=> 4alpha-methylzymosterol + NADPH  (cytosol)
   Genes: HSD17B7

18. Methylsterol Monooxygenase (HMR_1502), EC 1.14.13.72
   4alpha-methylzymosterol + H+ + NADPH + O2 => 4alpha-hydroxymethyl-5alpha-cholesta-8,24-dien-3beta-ol + H2O + NADP+  (cytosol)
   Genes: MSMO1 or FAXDC2

19. Methylsterol Monooxygenase (HMR_1503), EC 1.14.13.72
   4alpha-hydroxymethyl-5alpha-cholesta-8,24-dien-3beta-ol + H+ + NADPH + O2 => 4alpha-formyl-5alpha-cholesta-8,24-dien-3beta-ol + 2 H2O + NADP+  (cytosol)
   Genes: MSMO1 or FAXDC2

20. Methylsterol Monooxygenase (HMR_1504), EC 1.14.13.72
   4alpha-formyl-5alpha-cholesta-8,24-dien-3beta-ol + H+ + NADPH + O2 => 4alpha-carboxy-5alpha-cholesta-8,24-dien-3beta-ol + H2O + NADP+  (cytosol)
   Genes: MSMO1 or FAXDC2

21. 3Beta-Hydroxysteroid-4Alpha-Carboxylate 3-Dehydrogenase (Decarboxylating) (HMR_1505), EC 1.1.1.170
   4alpha-carboxy-5alpha-cholesta-8,24-dien-3beta-ol + NADP+ => 5alpha-cholesta-8,24-dien-3-one + CO2 + H+ + NADPH  (cytosol)
   Genes: NSDHL

22. 3Beta-Hydroxysteroid 3-Dehydrogenase (HMR_1509), EC 1.1.1.270
   5alpha-cholesta-8,24-dien-3-one + H+ + NADPH => NADP+ + zymosterol  (cytosol)
   Genes: HSD17B7

23. HMR_1512, EC 5.3.3.5
   zymosterol => 5alpha-cholesta-7,24-dien-3beta-ol  (cytosol)
   Genes: EBP

24. HMR 1516 (HMR_1516), EC 1.14.21.6
   5alpha-cholesta-7,24-dien-3beta-ol + H+ + NADPH + O2 => 7-dehydrodesmosterol + 2 H2O + NADP+  (cytosol)
   Genes: SC5D

25. HMR_1519, EC 1.3.1.21
   7-dehydrodesmosterol + H+ + NADPH => desmosterol + NADP+  (cytosol)
   Genes: DHCR7

26. HMR_1526, EC 1.3.1.72
   desmosterol + H+ + NADPH => cholesterol + NADP+  (cytosol)
   Genes: DHCR24

27. HMR_1496, EC 1.1.1.170
   4alpha-carboxy-4beta-methyl-5alpha-cholesta-8,24-dien-3beta-ol + NAD+ => 3-keto-4-methylzymosterol + CO2 + H+ + NADH  (cytosol)
   Genes: NSDHL

Genes: HMGCR, MVK, PMVK, IDI1, IDI2, FDFT1, SQLE, LSS, CYP51A1, LBR, TM7SF2, MSMO1, FAXDC2, NSDHL, MAGEA2B, HSD17B7, EBP, SC5D, DHCR7, DHCR24